Cardiolipin Biosynthesis CL(16:1(9Z)/18:2(9Z,12Z)/22:1(13Z)/22:1(13Z)) (SMP0098958, PW099981)

Organism: Drosophila melanogaster
Category: Metabolite Pathway / Metabolic

Summary
Cardiolipin (CL) is an important component of the inner mitochondrial membrane where it constitutes about 20% of the total lipid composition. It is essential for the optimal function of numerous enzymes that are involved in mitochondrial energy metabolism (Wikipedia). Cardiolipin biosynthesis occurs mainly in the mitochondria, but there also exists an alternative synthesis route for CDP-diacylglycerol that takes place in the endoplasmic reticulum. This second route may supplement this pathway. All membrane-localized enzymes are coloured dark green in the image. First, dihydroxyacetone phosphate (or glycerone phosphate) from glycolysis is used by the cytosolic enzyme glycerol-3-phosphate dehydrogenase [NAD(+)] to synthesize sn-glycerol 3-phosphate. Second, the mitochondrial outer membrane enzyme glycerol-3-phosphate acyltransferase esterifies an acyl-group to the sn-1 position of sn-glycerol 3-phosphate to form 1-acyl-sn-glycerol 3-phosphate (lysophosphatidic acid or LPA). Third, the enzyme 1-acyl-sn-glycerol-3-phosphate acyltransferase converts LPA into phosphatidic acid (PA or 1,2-diacyl-sn-glycerol 3-phosphate) by esterifying an acyl-group to the sn-2 position of the glycerol backbone. PA is then transferred to the inner mitochondrial membrane to continue cardiolipin synthesis. Fourth, magnesium-dependent phosphatidate cytidylyltransferase catalyzes the conversion of PA into CDP-diacylglycerol. Fifth, CDP-diacylglycerol--glycerol-3-phosphate 3-phosphatidyltransferase synthesizes phosphatidylglycerophosphate (PGP). Sixth, phosphatidylglycerophosphatase and protein-tyrosine phosphatase dephosphorylates PGP to form phosphatidylglycerol (PG). Last, cardiolipin synthase catalyzes the synthesis of cardiolipin by transferring a phosphatidyl group from a second CDP-diacylglycerol to PG. It requires a divalent metal cation cofactor.

Proteins
Phosphatidate cytidylyltransferase (CdsA-RA, B6IDT4); BcDNA.GH07066 (mino, Q9Y137); 1-acyl-sn-glycerol-3-phosphate acyltransferase (Agpat1, Q9VYJ4); Glycerol-3-phosphate dehydrogenase [NAD(+)], cytoplasmic (Gpdh, Q9VML0); CDP-diacylglycerol--glycerol-3-phosphate 3-phosphatidyltransferase (PL D, Q9VE36); Phosphatidylglycerophosphatase and protein-tyrosine phosphatase 1 (PTPMT1, Q9VCI6); Probable cardiolipin synthase (CMP-forming) (CLS, Q9VBN4)

Metabolites
CDP-DG(16:1(9Z)/18:2(9Z,12Z)); CDP-DG(22:1(13Z)/22:1(13Z)); CL(16:1(9Z)/18:2(9Z,12Z)/22:1(13Z)/22:1(13Z)); Coenzyme A; Cytidine monophosphate; Cytidine triphosphate; Dihydroxyacetone phosphate; Glycerol 3-phosphate; Hydrogen Ion; LPA(16:1(9Z)/0:0); Linoleoyl-CoA; NAD; NADH; PA(16:1(9Z)/18:2(9Z,12Z)); PG(16:1(9Z)/18:2(9Z,12Z)); PGP(16:1(9Z)/18:2(9Z,12Z)); Palmitoleyl-CoA; Phosphate; Pyrophosphate; Water

Reactions
1. NADH + Dihydroxyacetone phosphate + Hydrogen Ion => NAD + Glycerol 3-phosphate; catalyst: Glycerol-3-phosphate dehydrogenase [NAD(+)], cytoplasmic (Gpdh)
2. Palmitoleyl-CoA + Glycerol 3-phosphate => Coenzyme A + LPA(16:1(9Z)/0:0); catalyst: BcDNA.GH07066 (mino)
3. Linoleoyl-CoA + LPA(16:1(9Z)/0:0) => Coenzyme A + PA(16:1(9Z)/18:2(9Z,12Z)); catalyst: 1-acyl-sn-glycerol-3-phosphate acyltransferase (Agpat1)
4. Transport: PA(16:1(9Z)/18:2(9Z,12Z)) [Mitochondrial Outer Membrane] => PA(16:1(9Z)/18:2(9Z,12Z)) [Mitochondrial Inner Membrane]
5. PA(16:1(9Z)/18:2(9Z,12Z)) + Cytidine triphosphate => Pyrophosphate + CDP-DG(16:1(9Z)/18:2(9Z,12Z)); catalyst: Phosphatidate cytidylyltransferase (CdsA-RA); EC 2.7.7.41
6. CDP-DG(16:1(9Z)/18:2(9Z,12Z)) + Glycerol 3-phosphate => Cytidine monophosphate + PGP(16:1(9Z)/18:2(9Z,12Z)); catalyst: CDP-diacylglycerol--glycerol-3-phosphate 3-phosphatidyltransferase (PL D); EC 2.7.8.5
7. Water + PGP(16:1(9Z)/18:2(9Z,12Z)) => PG(16:1(9Z)/18:2(9Z,12Z)) + Phosphate; catalyst: Phosphatidylglycerophosphatase and protein-tyrosine phosphatase 1 (PTPMT1)
8. CDP-DG(22:1(13Z)/22:1(13Z)) + PG(16:1(9Z)/18:2(9Z,12Z)) => Cytidine monophosphate + CL(16:1(9Z)/18:2(9Z,12Z)/22:1(13Z)/22:1(13Z)); catalyst: Probable cardiolipin synthase (CMP-forming) (CLS)

Linked pathways
Glycolysis via Dihydroxyacetone phosphate

References
PMID 21676256, PMID 22409430, PMID 21985965, PMID 10731132, PMID 12537568, PMID 12537572